One subsystem of Cylindrospermopsis_raciborskii_CS-505_net_KBase_model (jackmeersman/ComputationalBiologyResearch), a genome-scale metabolic model of Cylindrospermopsis raciborskii: 7 reactions and 4 genes.
The model file names no subsystems; reactions are grouped by the subsystem or pathway that their identifiers have in BiGG, VMH, KEGG or MetaCyc, so a group may be only a fragment of its pathway.

1. 6-Amino-2-oxohexanoate cyclation
   2-Oxo-6-aminocaproate => H2O + H+ + delta1-Piperideine-2-carboxylate  (cytosol_0)
   Genes: unknown gene

2. Butanoyl-CoA:(acceptor) 2,3-oxidoreductase, EC 1.3.1.44, 1.3.8.1
   NADH + H+ + Crotonyl-CoA => NAD + Butyryl-CoA  (cytosol_0)
   Genes: kb|g.2127.peg.1232

3. rxn06515, EC 2.1.1.43, 2.1.1.59, 2.1.1.60
   S-Adenosyl-L-methionine + Protein lysine <=> S-Adenosyl-homocysteine + H+ + Protein N6-methyl-L-lysine  (cytosol_0)
   Genes: kb|g.2127.peg.1651

4. S-Adenosyl-L-methionine:cytochrome-c-L-lysine N6-methyltransferase, EC 2.1.1.43, 2.1.1.59, 2.1.1.60
   S-Adenosyl-L-methionine + Protein N6,N6-dimethyl-L-lysine <=> S-Adenosyl-homocysteine + Protein N6,N6,N6-trimethyl-L-lysine  (cytosol_0)
   Genes: kb|g.2127.peg.1651

5. S-Adenosyl-L-methionine:cytochrome-c-L-lysine N6-methyltransferase, EC 2.1.1.43, 2.1.1.59, 2.1.1.60
   S-Adenosyl-L-methionine + Protein N6-methyl-L-lysine <=> S-Adenosyl-homocysteine + H+ + Protein N6,N6-dimethyl-L-lysine  (cytosol_0)
   Genes: kb|g.2127.peg.1651

6. N2 D 1 carboxylethyl L lysine NADP oxidoreductase L lysine forming, EC 1.5.1.16
   H2O + NADP + Lysopine <=> NADPH + Pyruvate + L-Lysine + H+  (cytosol_0)
   Genes: kb|g.2127.peg.3087

7. L lysine carboxy lyase cadaverine forming, EC 4.1.1.18
   L-Lysine + H+ => CO2 + Cadaverine  (cytosol_0)
   Genes: kb|g.2127.peg.545

Subsystem: Lysine degradation